Path2Models BMID000000141052: Polycyclic aromatic hydrocarbon degradation
Organism: Escherichia coli (strain ATCC 55124 / KO11)
1 reaction.
The model assigns no subsystems; reactions are grouped by the KEGG pathway of their KEGG reaction, so a group may be only a fragment of its pathway. Arrows are two-way because the pipeline did not curate directions.

reaction | equation | compartment | EC | gene rule | PMID
Protocatechuate:oxygen 3,4-oxidoreductase (decyclizing) | 2 H(+) + 3-carboxy-cis,cis-muconate(3-) <-> 3,4-dihydroxybenzoate + dioxygen | intracellular | 1.13.11.3 | - | -